Nucleotide salvage pathway in Streptococcus mutans NLML5
Subsystem of AGORA2 Streptococcus mutans NLML5, a genome-scale metabolic model of Streptococcus mutans NLML5, version 2.01. It holds 4 reactions and 7 genes.

reaction | equation | compartment | EC | gene rule | PMID
ADPT: Adenine Phosphoribosyltransferase | Adenine + 5-Phospho-alpha-D-ribose 1-diphosphate → AMP + Diphosphate | cytosol | 2.4.2.7, 2.4.2.8 | I6L88_RS02370 or SMU70_RS06905 | -
GUAPRT: Guanine Phosphoribosyltransferase | Guanine + 5-Phospho-alpha-D-ribose 1-diphosphate → GMP + Diphosphate | cytosol | 2.4.2.22, 2.4.2.7, 2.4.2.8 | hpt or SMU70_RS08480 | -
HXPRT: Hypoxanthine Phosphoribosyltransferase (Hypoxanthine) | Hypoxanthine + 5-Phospho-alpha-D-ribose 1-diphosphate → IMP + Diphosphate | cytosol | 2.4.2.8 | SMU70_RS08480 or hpt | -
UPPRT: uracil phosphoribosyltransferase | 5-Phospho-alpha-D-ribose 1-diphosphate + uracil → Diphosphate + UMP | cytosol | 2.4.2.9 | SMU70_RS01290 and (upp or SMU70_RS05050 or SMU70_RS01290) | -